One subsystem of KBase model GCF_000784965.1, a genome-scale metabolic model of Pantoea sp. PSNIH2: 3 reactions and 3 genes.
The model file names no subsystems; reactions are grouped by the subsystem or pathway that their identifiers have in BiGG, VMH, KEGG or MetaCyc, so a group may be only a fragment of its pathway.

reaction | equation | compartment | EC | gene rule | PMID
H2Ot5 | H2O [cytosol] -> H2O [extracellular space] | several | - | - | -
GLUt2 | L-Glutamate [extracellular space] + H+ [extracellular space] <-> L-Glutamate [cytosol] + H+ [cytosol] | several | - | PSNIH2_RS00170 | -
L-lysine transport out via proton antiport reversible | L-Lysine [cytosol] + H+ [extracellular space] <-> L-Lysine [extracellular space] + H+ [cytosol] | several | - | PSNIH2_RS18120 and PSNIH2_RS19025 | -

Genes: PSNIH2_RS00170, PSNIH2_RS18120, PSNIH2_RS19025

Subsystem: Transport, Vacuolar